One subsystem of Path2Models BMID000000141342, a genome-scale metabolic model of Caulobacter crescentus (strain ATCC 19089 / CB15): 1 reaction and 1 gene.
The model assigns no subsystems; reactions are grouped by the KEGG pathway of their KEGG reaction, so a group may be only a fragment of its pathway. Arrows are two-way because the pipeline did not curate directions.

reaction | equation | compartment | EC | gene rule | PMID
urea-1-carboxylate amidohydrolase | 3 H(+) + urea-1-carboxylate + H2O <=> 2 CO(2) + 2 NH4(+) | intracellular | 3.5.1.54 | CC_1830 | -

Subsystem: Atrazine degradation